Pathway: 2-Oxocarboxylic acid metabolism - Kwoniella dejecticola
KEGG pathway kdj01210
Organism: Kwoniella dejecticola (Eukaryotes > Fungi > Basidiomycetes > Tremellomycetes)
The steps and any description are KEGG's general ones. This genome's genes are matched to them by orthology.
Class: Pathway map

Valine/isoleucine biosynthesis, pyruvate => valine / 2-oxobutanoate => isoleucine (module M00019, complete in this genome):
(1) Pyruvate => (S)-2-Acetolactate. (S)-2-Acetolactate + CO2 <=> 2 Pyruvate (R00226, EC 2.2.1.6). Catalysed by acetolactate synthase I/II/III large subunit: I303_104388 (28968334); acetolactate synthase I/III small subunit: I303_105364 (28968889).
(2) (S)-2-Acetolactate <=> 3-Hydroxy-3-methyl-2-oxobutanoic acid (R05071, EC 1.1.1.86). Catalysed by ketol-acid reductoisomerase: I303_106649 (28972407).
(3) 3-Hydroxy-3-methyl-2-oxobutanoic acid => (R)-2,3-Dihydroxy-3-methylbutanoate. (R)-2,3-Dihydroxy-3-methylbutanoate + NADP+ <=> 3-Hydroxy-3-methyl-2-oxobutanoic acid + NADPH + H+ (R04440, EC 1.1.1.86). Catalysed by ketol-acid reductoisomerase: I303_106649.
  Alternative to steps 2-3: (S)-2-Acetolactate => (R)-2,3-Dihydroxy-3-methylbutanoate. (R)-2,3-Dihydroxy-3-methylbutanoate + NADP+ <=> (S)-2-Acetolactate + NADPH + H+ (R04439, EC 1.1.1.86). Catalysed by ketol-acid reductoisomerase: I303_106649.
(4) (R)-2,3-Dihydroxy-3-methylbutanoate => 3-Methyl-2-oxobutanoic acid. (R)-2,3-Dihydroxy-3-methylbutanoate <=> 3-Methyl-2-oxobutanoic acid + H2O (R04441, EC 4.2.1.9). Catalysed by dihydroxy-acid dehydratase: I303_102470 (28966184).
(5) 3-Methyl-2-oxobutanoic acid <=> L-Valine. L-Valine + 2-Oxoglutarate <=> 3-Methyl-2-oxobutanoic acid + L-Glutamate (R01214, EC 2.6.1.42). Catalysed by branched-chain amino acid aminotransferase: I303_100015 (28963714), I303_105525 (28968732).
(6) New starting compound: 2-Oxobutanoate => (S)-2-Aceto-2-hydroxybutanoate. Pyruvate + 2-Oxobutanoate <=> (S)-2-Aceto-2-hydroxybutanoate + CO2 (R08648, EC 2.2.1.6). Catalysed by acetolactate synthase I/II/III large subunit: I303_104388; acetolactate synthase I/III small subunit: I303_105364.
(7) (S)-2-Aceto-2-hydroxybutanoate <=> (R)-3-Hydroxy-3-methyl-2-oxopentanoate (R05069, EC 1.1.1.86). Catalysed by ketol-acid reductoisomerase: I303_106649.
(8) (R)-3-Hydroxy-3-methyl-2-oxopentanoate => (R)-2,3-Dihydroxy-3-methylpentanoate. (R)-2,3-Dihydroxy-3-methylpentanoate + NADP+ <=> (R)-3-Hydroxy-3-methyl-2-oxopentanoate + NADPH + H+ (R05068, EC 1.1.1.86). Catalysed by ketol-acid reductoisomerase: I303_106649.
(9) (R)-2,3-Dihydroxy-3-methylpentanoate => (S)-3-Methyl-2-oxopentanoic acid. (R)-2,3-Dihydroxy-3-methylpentanoate <=> (S)-3-Methyl-2-oxopentanoic acid + H2O (R05070, EC 4.2.1.9). Catalysed by dihydroxy-acid dehydratase: I303_102470.
(10) (S)-3-Methyl-2-oxopentanoic acid <=> L-Isoleucine. L-Isoleucine + 2-Oxoglutarate <=> (S)-3-Methyl-2-oxopentanoic acid + L-Glutamate (R02199, EC 2.6.1.42). Catalysed by branched-chain amino acid aminotransferase: I303_100015, I303_105525.

Citrate cycle, first carbon oxidation, oxaloacetate => 2-oxoglutarate (module M00010, complete in this genome):
(1) Oxaloacetate + Acetyl-CoA => Citrate. Citrate + CoA <=> Acetyl-CoA + H2O + Oxaloacetate (R00351, EC 2.3.3.1). Catalysed by citrate synthase: I303_104257 (28968465).
(2) Citrate => Isocitrate. Citrate <=> cis-Aconitate + H2O (R01325, EC 4.2.1.3). Catalysed by aconitate hydratase: I303_105234 (28969017), I303_105647 (28969368). Then: Isocitrate <=> cis-Aconitate + H2O (R01900, EC 4.2.1.3). Catalysed by aconitate hydratase: I303_105234, I303_105647. Alternatively: Citrate <=> Isocitrate (R01324, EC 4.2.1.3). Catalysed by aconitate hydratase: I303_105234, I303_105647.
(3) Isocitrate => 2-Oxoglutarate. Isocitrate + NADP+ <=> Oxalosuccinate + NADPH + H+ (R01899, EC 1.1.1.42). Catalysed by isocitrate dehydrogenase: I303_103509 (28967231). Then: Oxalosuccinate <=> 2-Oxoglutarate + CO2 (R00268, EC 1.1.1.42). Catalysed by isocitrate dehydrogenase: I303_103509. Alternatively: Isocitrate + NADP+ <=> 2-Oxoglutarate + CO2 + NADPH + H+ (R00267, EC 1.1.1.42). Catalysed by isocitrate dehydrogenase: I303_103509. Alternatively: Isocitrate + NAD+ <=> 2-Oxoglutarate + CO2 + NADH + H+ (R00709, EC 1.1.1.41). Catalysed by isocitrate dehydrogenase (NAD+): I303_100150 (28963849), I303_102229 (28965330).

Ornithine biosynthesis, glutamate => ornithine (module M00028, complete in this genome):
(1) L-Glutamate => N-Acetyl-L-glutamate. Acetyl-CoA + L-Glutamate <=> CoA + N-Acetyl-L-glutamate (R00259, EC 2.3.1.1). Catalysed by amino-acid N-acetyltransferase: I303_101056 (28964758); glutamate N-acetyltransferase / amino-acid N-acetyltransferase: I303_105105 (28969149).
(2) N-Acetyl-L-glutamate => N-Acetyl-L-glutamate 5-phosphate. ATP + N-Acetyl-L-glutamate <=> ADP + N-Acetyl-L-glutamate 5-phosphate (R02649, EC 2.7.2.8). Catalysed by N-acetyl-gamma-glutamyl-phosphate reductase / acetylglutamate kinase: I303_106640 (28972416).
(3) N-Acetyl-L-glutamate 5-phosphate => N-Acetyl-L-glutamate 5-semialdehyde. N-Acetyl-L-glutamate 5-semialdehyde + Orthophosphate + NADP+ <=> N-Acetyl-L-glutamate 5-phosphate + NADPH + H+ (R03443, EC 1.2.1.38). Catalysed by N-acetyl-gamma-glutamyl-phosphate reductase / acetylglutamate kinase: I303_106640.
(4) N-Acetyl-L-glutamate 5-semialdehyde => N-Acetylornithine. N-Acetylornithine + 2-Oxoglutarate <=> N-Acetyl-L-glutamate 5-semialdehyde + L-Glutamate (R02283, EC 2.6.1.11). Catalysed by acetylornithine aminotransferase: I303_107679 (28971387).
(5) N-Acetylornithine => L-Ornithine. N-Acetylornithine + L-Glutamate <=> L-Ornithine + N-Acetyl-L-glutamate (R02282, EC 2.3.1.35). Catalysed by glutamate N-acetyltransferase / amino-acid N-acetyltransferase: I303_105105.

Lysine biosynthesis, 2-oxoglutarate => 2-oxoadipate (module M00433, complete in this genome):
(1) 2-Oxoglutarate + Acetyl-CoA => (R)-2-Hydroxybutane-1,2,4-tricarboxylate. Acetyl-CoA + H2O + 2-Oxoglutarate <=> (R)-2-Hydroxybutane-1,2,4-tricarboxylate + CoA (R00271, EC 2.3.3.14). Catalysed by homocitrate synthase: I303_101772 (28965791).
(2) (R)-2-Hydroxybutane-1,2,4-tricarboxylate => (Z)-But-1-ene-1,2,4-tricarboxylate. (R)-2-Hydroxybutane-1,2,4-tricarboxylate <=> (Z)-But-1-ene-1,2,4-tricarboxylate + H2O (R03444, EC 4.2.1.-). Catalysed by homoaconitase: I303_107615 (28971325).
(3) (Z)-But-1-ene-1,2,4-tricarboxylate => Homoisocitrate. Homoisocitrate <=> (Z)-But-1-ene-1,2,4-tricarboxylate + H2O (R04371, EC 4.2.1.36). Catalysed by homoaconitate hydratase: I303_100634 (28964336).
(4) Homoisocitrate => 2-Oxoadipate. Homoisocitrate + NAD+ <=> 2-Oxoadipate + CO2 + NADH + H+ (R01934, EC 1.1.1.87). Catalysed by homoisocitrate dehydrogenase: I303_105279 (28968972).

Leucine biosynthesis, 2-oxoisovalerate => 2-oxoisocaproate (module M00432, complete in this genome):
(1) 3-Methyl-2-oxobutanoic acid + Acetyl-CoA => alpha-Isopropylmalate. alpha-Isopropylmalate + CoA <=> Acetyl-CoA + 3-Methyl-2-oxobutanoic acid + H2O (R01213, EC 2.3.3.13). Catalysed by 2-isopropylmalate synthase: I303_102475 (28966189).
(2) alpha-Isopropylmalate => (2R,3S)-3-Isopropylmalate. alpha-Isopropylmalate <=> 2-Isopropylmaleate + H2O (R03968, EC 4.2.1.33). Catalysed by 3-isopropylmalate dehydratase: I303_104427 (28968293). Then: (2R,3S)-3-Isopropylmalate <=> 2-Isopropylmaleate + H2O (R04001, EC 4.2.1.33). Catalysed by 3-isopropylmalate dehydratase: I303_104427.
(3) (2R,3S)-3-Isopropylmalate => 4-Methyl-2-oxopentanoate. (2R,3S)-3-Isopropylmalate + NAD+ <=> (2S)-2-Isopropyl-3-oxosuccinate + NADH + H+ (R04426, EC 1.1.1.85). Catalysed by 3-isopropylmalate dehydrogenase: I303_100186 (28963887). Then: 4-Methyl-2-oxopentanoate + CO2 <=> (2S)-2-Isopropyl-3-oxosuccinate (R01652). Non-enzymatic.

Further reactions:
  D-erythro-3-Methylmalate => 2-Oxobutanoate. 2-Oxobutanoate + CO2 + NADH + H+ <=> D-erythro-3-Methylmalate + NAD+ (R00994, EC 1.1.1.85). Catalysed by 3-isopropylmalate dehydrogenase: I303_100186.
  L-Aspartate => 4-Phospho-L-aspartate. ATP + L-Aspartate <=> ADP + 4-Phospho-L-aspartate (R00480, EC 2.7.2.4). Catalysed by aspartate kinase: I303_107105 (28970206).
  4-Phospho-L-aspartate => L-Aspartate 4-semialdehyde. L-Aspartate 4-semialdehyde + Orthophosphate + NADP+ <=> 4-Phospho-L-aspartate + NADPH + H+ (R02291, EC 1.2.1.11). Catalysed by aspartate-semialdehyde dehydrogenase: I303_104367 (28968356).
  2-Oxoglutarate <=> L-Glutamate. L-Alanine + 2-Oxoglutarate <=> Pyruvate + L-Glutamate (R00258, EC 2.6.1.2). Catalysed by alanine transaminase: I303_106201 (28969918).
  Links 2-Oxoglutarate + L-Phenylalanine and L-Glutamate + Phenylpyruvate. L-Phenylalanine + 2-Oxoglutarate <=> Phenylpyruvate + L-Glutamate (R00694, EC 2.6.1.1, 2.6.1.5, 2.6.1.57). Catalysed by aromatic amino acid aminotransferase I / 2-aminoadipate transaminase: I303_103647 (28967367), I303_107514 (28970618), I303_108013 (28971703); aspartate aminotransferase, cytoplasmic: I303_108100 (28971790); aspartate aminotransferase, mitochondrial: I303_107624 (28971334), I303_107633 (28971343).
  Links 2-Oxoglutarate + L-Tyrosine and L-Glutamate + 3-(4-Hydroxyphenyl)pyruvate. L-Tyrosine + 2-Oxoglutarate <=> 3-(4-Hydroxyphenyl)pyruvate + L-Glutamate (R00734, EC 2.6.1.1, 2.6.1.5, 2.6.1.57). Catalysed by aromatic amino acid aminotransferase I / 2-aminoadipate transaminase: I303_103647, I303_107514, I303_108013; aspartate aminotransferase, cytoplasmic: I303_108100; aspartate aminotransferase, mitochondrial: I303_107624, I303_107633.
  2-Oxoglutarate => Succinyl-CoA. 2-Oxoglutarate + CoA + NAD+ <=> Succinyl-CoA + CO2 + NADH + H+ (R08549, EC 1.2.1.105). Catalysed by 2-oxoglutarate dehydrogenase E1 component: I303_103814 (28967532); dihydrolipoyl dehydrogenase: I303_101753 (28965810); 2-oxoglutarate dehydrogenase E2 component (dihydrolipoamide succinyltransferase): I303_103919 (28967636).
  Homoisocitrate => Oxaloglutarate. Homoisocitrate + NAD+ <=> Oxaloglutarate + NADH + H+ (R04862, EC 1.1.1.87). Catalysed by homoisocitrate dehydrogenase: I303_105279.
  Oxaloglutarate => 2-Oxoadipate. Oxaloglutarate <=> 2-Oxoadipate + CO2 (R01936, EC 1.1.1.87). Catalysed by homoisocitrate dehydrogenase: I303_105279.
  2-Oxoadipate => Glutaryl-CoA. 2-Oxoadipate + CoA + NAD+ <=> Glutaryl-CoA + CO2 + NADH + H+ (R01933, EC 1.2.1.-). Catalysed by dihydrolipoyl dehydrogenase: I303_101753; 2-oxoglutarate dehydrogenase E2 component (dihydrolipoamide succinyltransferase): I303_103919; 2-oxoadipate dehydrogenase E1 component: I303_102682 (28966397).
  2-Oxoadipate <=> L-2-Aminoadipate. L-2-Aminoadipate + 2-Oxoglutarate <=> 2-Oxoadipate + L-Glutamate (R01939, EC 2.6.1.39). Catalysed by aromatic amino acid aminotransferase I / 2-aminoadipate transaminase: I303_103647, I303_107514, I303_108013.
  Pyruvate => Acetyl-CoA. Pyruvate + CoA + NAD+ <=> Acetyl-CoA + CO2 + NADH + H+ (R00209, EC 1.2.1.104). Catalysed by pyruvate dehydrogenase E1 component subunit alpha: I303_101475 (28966091); pyruvate dehydrogenase E1 component subunit beta: I303_108663 (28970711); dihydrolipoyl dehydrogenase: I303_101753; pyruvate dehydrogenase E2 component (dihydrolipoyllysine-residue acetyltransferase): I303_104891 (28969362).
  3-Methyl-2-oxobutanoic acid => 2-Methylpropanoyl-CoA. 3-Methyl-2-oxobutanoic acid + CoA + NAD+ <=> 2-Methylpropanoyl-CoA + CO2 + NADH + H+ (R01210, EC 1.2.1.25). Catalysed by 2-oxoisovalerate dehydrogenase E1 component subunit alpha: I303_108356 (28971015); 2-oxoisovalerate dehydrogenase E1 component subunit beta: I303_104729 (28967990); dihydrolipoyl dehydrogenase: I303_101753; 2-oxoisovalerate dehydrogenase E2 component (dihydrolipoyl transacylase): I303_100139 (28963838).
  2-Oxobutanoate <=> (S)-2-Aminobutanoate. (S)-2-Aminobutanoate + 2-Oxoglutarate <=> 2-Oxobutanoate + L-Glutamate (R10991, EC 2.6.1.42). Catalysed by branched-chain amino acid aminotransferase: I303_100015, I303_105525.
  (S)-3-Methyl-2-oxopentanoic acid => (S)-2-Methylbutanoyl-CoA. (S)-3-Methyl-2-oxopentanoic acid + CoA + NAD+ <=> (S)-2-Methylbutanoyl-CoA + CO2 + NADH + H+ (R03171, EC 1.2.1.25). Catalysed by 2-oxoisovalerate dehydrogenase E1 component subunit alpha: I303_108356; 2-oxoisovalerate dehydrogenase E1 component subunit beta: I303_104729; dihydrolipoyl dehydrogenase: I303_101753; 2-oxoisovalerate dehydrogenase E2 component (dihydrolipoyl transacylase): I303_100139.
  Oxaloacetate <=> L-Aspartate. L-Aspartate + 2-Oxoglutarate <=> Oxaloacetate + L-Glutamate (R00355, EC 2.6.1.1). Catalysed by aspartate aminotransferase, cytoplasmic: I303_108100; aspartate aminotransferase, mitochondrial: I303_107624, I303_107633.
  alpha-Isopropylmalate => (2R,3S)-3-Isopropylmalate. (2R,3S)-3-Isopropylmalate <=> alpha-Isopropylmalate (R10170, EC 4.2.1.33). Catalysed by 3-isopropylmalate dehydratase: I303_104427.
  (2R,3S)-3-Isopropylmalate => 4-Methyl-2-oxopentanoate. (2R,3S)-3-Isopropylmalate + NAD+ <=> 4-Methyl-2-oxopentanoate + CO2 + NADH + H+ (R10052, EC 1.1.1.85). Catalysed by 3-isopropylmalate dehydrogenase: I303_100186.
  4-Methyl-2-oxopentanoate <=> L-Leucine. L-Leucine + 2-Oxoglutarate <=> 4-Methyl-2-oxopentanoate + L-Glutamate (R01090, EC 2.6.1.42). Catalysed by branched-chain amino acid aminotransferase: I303_100015, I303_105525.
  4-Methyl-2-oxopentanoate => 3-Methylbutanoyl-CoA. 4-Methyl-2-oxopentanoate + CoA + NAD+ <=> 3-Methylbutanoyl-CoA + CO2 + NADH + H+ (R01651, EC 1.2.1.25). Catalysed by 2-oxoisovalerate dehydrogenase E1 component subunit alpha: I303_108356; 2-oxoisovalerate dehydrogenase E1 component subunit beta: I303_104729; dihydrolipoyl dehydrogenase: I303_101753; 2-oxoisovalerate dehydrogenase E2 component (dihydrolipoyl transacylase): I303_100139.
  L-Alanine <=> Pyruvate. L-Alanine + Glyoxylate <=> Pyruvate + Glycine (R00369, EC 2.6.1.44). Catalysed by alanine-glyoxylate transaminase / serine-glyoxylate transaminase / serine-pyruvate transaminase: I303_104774 (28967944).
  Links 2-Oxo-5-methylthiopentanoic acid and Homomethionine. 2-Oxo-5-methylthiopentanoic acid + L-Amino acid <=> Homomethionine + 2-Oxo acid (R08622, EC 2.6.1.-). Catalysed by branched-chain amino acid aminotransferase: I303_100015, I303_105525.
  Links 2-Oxo-6-methylthiohexanoic acid and Dihomomethionine. 2-Oxo-6-methylthiohexanoic acid + L-Amino acid <=> Dihomomethionine + 2-Oxo acid (R08626, EC 2.6.1.-). Catalysed by branched-chain amino acid aminotransferase: I303_100015, I303_105525.

Modules complete in this genome:
  Valine/isoleucine biosynthesis, pyruvate => valine / 2-oxobutanoate => isoleucine (M00019)
  Ornithine biosynthesis, glutamate => ornithine (M00028)
  Citrate cycle, first carbon oxidation, oxaloacetate => 2-oxoglutarate (M00010)
  Citrate cycle, second carbon oxidation, 2-oxoglutarate => oxaloacetate (M00011)
  Lysine biosynthesis, 2-oxoglutarate => 2-oxoadipate (M00433)
  Leucine biosynthesis, 2-oxoisovalerate => 2-oxoisocaproate (M00432)
  Pyruvate oxidation, pyruvate => acetyl-CoA (M00307)
